One subsystem of Roseibacterium-elongatum (paromita98/RECONSTRUCTION-OF-GENOME-SCALE-METABOLIC-MODEL), a genome-scale metabolic model of Roseicyclus elongatus: 43 reactions and 5 genes.

1. Succinyl-CoA:acetyl-CoA C-acyltransferase, EC 2.3.1.174
   CoA + 3-Oxoadipyl-CoA -> Acetyl-CoA + Succinyl-CoA  (cytosol)
   Genes: NZ_CP004372_1_2277660_2278862
   KEGG R00829; MetaNetX MNXR94967

2. (S)-3-Hydroxybutanoyl-CoA:NAD+ oxidoreductase, EC 1.1.1.35
   NAD + (S)-3-Hydroxybutyryl-CoA <-> H+ + NADH + Acetoacetyl-CoA  (cytosol)
   Genes: NZ_CP004372_1_2295859_2297715 or NZ_CP004372_1_3503063_3505222
   KEGG R01975; MetaNetX MNXR100541

3. Phenylacetate:CoA ligase, EC 6.2.1.30, 6.2.1.21
   ATP + CoA + PACT -> PPi + 2 H+ + AMP + Phenylacetyl-CoA  (cytosol)
   KEGG R02539; MetaNetX MNXR102315

4. 3-Hydroxypropionyl-CoA hydro-lyase, EC 4.2.1.17
   3-Hydroxypropanoyl-CoA <-> H2O + Acrylyl-CoA  (cytosol)
   Genes: NZ_CP004372_1_2295820_2297709 or NZ_CP004372_1_3503042_3505219
   KEGG R03045; MetaNetX MNXR100691

5. 3-Hydroxyisopentyl-CoA hydro-lyase, EC 4.2.1.17
   3-Hydroxyisovaleryl-CoA <-> H2O + H+ + Dimethylacryloyl-CoA  (cytosol)
   Genes: NZ_CP004372_1_2295820_2297709 or NZ_CP004372_1_3503042_3505219
   KEGG R04137; MetaNetX MNXR97882

6. (S)-3-Hydroxydodecanoyl-CoA hydro-lyase, EC 4.2.1.17
   (S)-3-Hydroxydodecanoyl-CoA <-> H2O + (2E)-Dodecenoyl-CoA  (cytosol)
   Genes: NZ_CP004372_1_2295820_2297709 or NZ_CP004372_1_3503042_3505219
   KEGG R04170; MetaNetX MNXR97890

7. (2S,3S)-3-Hydroxy-2-methylbutanoyl-CoA hydro-liase, EC 4.2.1.17
   2-methyl-3-hydroxy-butyryl-CoA <-> H2O + Tiglyl-CoA  (cytosol)
   Genes: NZ_CP004372_1_2295820_2297709 or NZ_CP004372_1_3503042_3505219
   KEGG R04204; MetaNetX MNXR97894

8. Enoyl-CoA-hydratase-1, EC 4.2.1.17
   H2O + H+ + Tiglyl-CoA <-> 3-Hydroxy-2-methyl-butyryl-CoA  (cytosol)
   Genes: NZ_CP004372_1_2295820_2297709 or NZ_CP004372_1_3503042_3505219

9. (S)-3-Hydroxyisobutyryl-CoA hydro-lyase, EC 4.2.1.17
   H2O + Methacrylyl-CoA <-> (S)-3-Hydroxyisobutyryl-CoA  (cytosol)
   Genes: NZ_CP004372_1_2295820_2297709 or NZ_CP004372_1_3503042_3505219
   MetaNetX MNXR97885

10. (S)-3-Hydroxyhexadecanoyl-CoA:NAD+ oxidoreductase, EC 1.1.1.35
   NAD + (S)-3-Hydroxyhexadecanoyl-CoA <-> H+ + NADH + 3-Oxopalmitoyl-CoA  (cytosol)
   Genes: NZ_CP004372_1_2295859_2297715 or NZ_CP004372_1_3503063_3505222
   KEGG R04737; MetaNetX MNXR100548

11. (S)-3-Hydroxyhexadecanoyl-CoA hydro-lyase, EC 4.2.1.17
   (S)-3-Hydroxyhexadecanoyl-CoA <-> H2O + (2E)-Hexadecenoyl-CoA  (cytosol)
   Genes: NZ_CP004372_1_2295820_2297709 or NZ_CP004372_1_3503042_3505219
   KEGG R04738; MetaNetX MNXR97892

12. (S)-3-Hydroxydodecanoyl-CoA:NAD+ oxidoreductase, EC 1.1.1.35
   NAD + (S)-3-Hydroxydodecanoyl-CoA <-> H+ + NADH + 3-Oxododecanoyl-CoA  (cytosol)
   Genes: NZ_CP004372_1_2295859_2297715 or NZ_CP004372_1_3503063_3505222
   KEGG R04741; MetaNetX MNXR100546

13. (S)-Hydroxydecanoyl-CoA:NAD+ oxidoreductase, EC 1.1.1.35
   NAD + (S)-Hydroxydecanoyl-CoA <-> H+ + NADH + 3-Oxodecanoyl-CoA  (cytosol)
   Genes: NZ_CP004372_1_2295859_2297715 or NZ_CP004372_1_3503063_3505222
   KEGG R04743; MetaNetX MNXR100545

14. (S)-Hydroxydecanoyl-CoA hydro-lyase, EC 4.2.1.17
   (S)-Hydroxydecanoyl-CoA <-> H2O + (2E)-Decenoyl-CoA  (cytosol)
   Genes: NZ_CP004372_1_2295820_2297709 or NZ_CP004372_1_3503042_3505219
   KEGG R04744; MetaNetX MNXR97889

15. (S)-Hydroxyoctanoyl-CoA:NAD+ oxidoreductase, EC 1.1.1.35
   NAD + (S)-Hydroxyoctanoyl-CoA <-> H+ + NADH + 3-Oxooctanoyl-CoA  (cytosol)
   Genes: NZ_CP004372_1_2295859_2297715 or NZ_CP004372_1_3503063_3505222
   KEGG R04745; MetaNetX MNXR100544

16. (S)-Hydroxyoctanoyl-CoA hydro-lyase, EC 4.2.1.17
   (S)-Hydroxyoctanoyl-CoA <-> H2O + (2E)-Octenoyl-CoA  (cytosol)
   Genes: NZ_CP004372_1_2295820_2297709 or NZ_CP004372_1_3503042_3505219
   KEGG R04746; MetaNetX MNXR97888

17. (S)-Hydroxyhexanoyl-CoA:NAD+ oxidoreductase, EC 1.1.1.35
   NAD + (S)-Hydroxyhexanoyl-CoA <-> H+ + NADH + 3-Oxohexanoyl-CoA  (cytosol)
   Genes: NZ_CP004372_1_2295859_2297715 or NZ_CP004372_1_3503063_3505222
   KEGG R04748; MetaNetX MNXR100543

18. (S)-Hydroxyhexanoyl-CoA hydro-lyase, EC 4.2.1.17
   (S)-Hydroxyhexanoyl-CoA <-> H2O + (2E)-Hexenoyl-CoA  (cytosol)
   Genes: NZ_CP004372_1_2295820_2297709 or NZ_CP004372_1_3503042_3505219
   KEGG R04749; MetaNetX MNXR97886

19. 3alpha,7alpha,24-trihydroxy-5beta-cholestanoyl-CoA:NAD+ oxidoreductase, EC 1.1.1.35
   NAD + 3alpha,7alpha,24-Trihydroxy-5beta-cholestanoyl-CoA <-> H+ + NADH + 3alpha,7alpha-Dihydroxy-5beta-24-oxocholestanoyl-CoA  (cytosol)
   Genes: NZ_CP004372_1_2295859_2297715 or NZ_CP004372_1_3503063_3505222
   KEGG R04810; MetaNetX MNXR109134

20. 3alpha,7alpha,12alpha,24-tetrahydroxy-5beta-cholestanoyl-CoA:NAD+ oxidoreductase, EC 1.1.1.35
   NAD + 3alpha,7alpha,12alpha,24-Tetrahydroxy-5beta-cholestanoyl-CoA <-> H+ + NADH + 3alpha,7alpha,12alpha-Trihydroxy-5beta-24-oxocholestanoyl-CoA  (cytosol)
   Genes: NZ_CP004372_1_2295859_2297715 or NZ_CP004372_1_3503063_3505222
   KEGG R04812; MetaNetX MNXR109136

21. 3alpha,7alpha,12alpha,24-tetrahydroxy-5beta-cholestanoyl-CoA:NAD+ oxidoreductase, EC 1.1.1.35
   NAD + (24R,25R)-3alpha,7alpha,12alpha,24-Tetrahydroxy-5beta-cholestan-26- oyl-CoA <-> H+ + NADH + 3alpha,7alpha,12alpha-Trihydroxy-5beta-24-oxocholestanoyl-CoA  (cytosol)
   Genes: NZ_CP004372_1_2295859_2297715 or NZ_CP004372_1_3503063_3505222

22. (3S)-3-Hydroxyacyl-CoA:NAD+ oxidoreductase, EC 1.1.1.35
   NAD + (Hydroxymethylphenyl)succinyl-CoA <-> H+ + NADH + Benzoylsuccinyl-CoA  (cytosol)
   Genes: NZ_CP004372_1_2295859_2297715 or NZ_CP004372_1_3503063_3505222
   KEGG R05575; MetaNetX MNXR109693

23. cis-2-Methyl-5-isopropylhexa-2,5-dienoyl-CoA hydro-lyase, EC 4.2.1.17
   H2O + cis-2-Methyl-5-isopropylhexa-2,5-dienoyl-CoA <-> 3-Hydroxy-2,6-dimethyl-5-methylene-heptanoyl-CoA  (cytosol)
   Genes: NZ_CP004372_1_2295820_2297709 or NZ_CP004372_1_3503042_3505219
   KEGG R06411; MetaNetX MNXR110228

24. trans-2-Methyl-5-isopropylhexa-2,5-dienoyl-CoA hydro-lyase, EC 4.2.1.17
   H2O + trans-2-Methyl-5-isopropylhexa-2,5-dienoyl-CoA <-> 3-Hydroxy-2,6-dimethyl-5-methylene-heptanoyl-CoA  (cytosol)
   Genes: NZ_CP004372_1_2295820_2297709 or NZ_CP004372_1_3503042_3505219
   KEGG R06412; MetaNetX MNXR110229

25. (S)-3-hydroxyacyl-CoA:NAD+ oxidoreductase, EC 1.1.1.35
   H+ + NADH + 3-Oxoadipyl-CoA -> NAD + (3S)-3-Hydroxyadipyl-CoA  (cytosol)
   Genes: NZ_CP004372_1_2295859_2297715 or NZ_CP004372_1_3503063_3505222
   KEGG R06941; MetaNetX MNXR100555

26. (3S)-3-hydroxyacyl-CoA hydro-lyase, EC 4.2.1.17
   H2O + 5-Carboxy-2-pentenoyl-CoA <-> H+ + (3S)-3-Hydroxyadipyl-CoA  (cytosol)
   Genes: NZ_CP004372_1_2295820_2297709 or NZ_CP004372_1_3503042_3505219
   MetaNetX MNXR110666

27. (3S)-3-Hydroxyacyl-CoA:NAD+ oxidoreductase, EC 1.1.1.35
   NAD + (S)-3-Hydroxyacyl-CoA <-> H+ + NADH + 3-Oxoacyl-CoA  (cytosol)
   Genes: NZ_CP004372_1_2295859_2297715 or NZ_CP004372_1_3503063_3505222
   KEGG R01778; MetaNetX MNXR100551

28. (3S)-3-Hydroxyacyl-CoA hydro-lyase, EC 4.2.1.17
   (S)-3-Hydroxyacyl-CoA <-> H2O + trans-2-Enoyl-CoA  (cytosol)
   Genes: NZ_CP004372_1_2295820_2297709 or NZ_CP004372_1_3503042_3505219
   KEGG R02685; MetaNetX MNXR107667

29. (3R)-3-Hydroxyacyl-CoA hydro-lyase, EC 4.2.1.17
   (R)-3-Hydroxyacyl-CoA <-> H2O + cis-2,3-Dehydroacyl-CoA  (cytosol)
   Genes: NZ_CP004372_1_2295820_2297709 or NZ_CP004372_1_3503042_3505219
   KEGG R03224; MetaNetX MNXR108030

30. (S)-3-Hydroxytetradecanoyl-CoA:NAD+ oxidoreductase, EC 1.1.1.35
   H+ + NADH + 3-Oxotetradecanoyl-CoA -> NAD + (S)-3-Hydroxytetradecanoyl-CoA  (cytosol)
   Genes: NZ_CP004372_1_2295859_2297715 or NZ_CP004372_1_3503063_3505222
   KEGG R04739; MetaNetX MNXR100547

31. (S)-3-Hydroxytetradecanoyl-CoA hydro-lyase, EC 4.2.1.17
   (S)-3-Hydroxytetradecanoyl-CoA <-> H2O + (2E)-Tetradecenoyl-CoA  (cytosol)
   Genes: NZ_CP004372_1_2295820_2297709 or NZ_CP004372_1_3503042_3505219
   KEGG R04740; MetaNetX MNXR97891

32. rxn07679, EC 4.2.1.17
   3-Hydroxy-OPC8-CoA <-> H2O + trans-2-Enoyl-OPC8-CoA  (cytosol)
   Genes: NZ_CP004372_1_2295820_2297709 or NZ_CP004372_1_3503042_3505219
   KEGG R07889; MetaNetX MNXR111472

33. rxn07680, EC 1.1.1.35
   NAD + 3-Hydroxy-OPC8-CoA <-> H+ + NADH + 3-Oxo-OPC8-CoA  (cytosol)
   Genes: NZ_CP004372_1_2295859_2297715 or NZ_CP004372_1_3503063_3505222
   KEGG R07890; MetaNetX MNXR111473

34. rxn07683, EC 4.2.1.17
   3-Hydroxy-OPC6-CoA <-> H2O + trans-2-Enoyl-OPC6-CoA  (cytosol)
   Genes: NZ_CP004372_1_2295820_2297709 or NZ_CP004372_1_3503042_3505219
   KEGG R07893; MetaNetX MNXR111476

35. rxn07684, EC 1.1.1.35
   NAD + 3-Hydroxy-OPC6-CoA <-> H+ + NADH + 3-Oxo-OPC6-CoA  (cytosol)
   Genes: NZ_CP004372_1_2295859_2297715 or NZ_CP004372_1_3503063_3505222
   KEGG R07894; MetaNetX MNXR111477

36. rxn07687, EC 4.2.1.17
   3-Hydroxy-OPC4-CoA <-> H2O + trans-2-Enoyl-OPC4-CoA  (cytosol)
   Genes: NZ_CP004372_1_2295820_2297709 or NZ_CP004372_1_3503042_3505219
   KEGG R07897; MetaNetX MNXR111480

37. rxn07688, EC 1.1.1.35
   NAD + 3-Hydroxy-OPC4-CoA <-> H+ + NADH + 3-Oxo-OPC4-CoA  (cytosol)
   Genes: NZ_CP004372_1_2295859_2297715 or NZ_CP004372_1_3503063_3505222
   KEGG R07898; MetaNetX MNXR111481

38. 3-hydroxy-5-methylhex-4-enoyl-CoA hydro-lyase, EC 4.2.1.17
   H2O + (2E)-5-Methylhexa-2,4-dienoyl-CoA <-> 3-Hydroxy-5-methylhex-4-enoyl-CoA  (cytosol)
   Genes: NZ_CP004372_1_2295820_2297709 or NZ_CP004372_1_3503042_3505219
   KEGG R08093; MetaNetX MNXR111672

39. 3-hydroxy-5-methylhex-4-enoyl-CoA:NAD+ oxidoreductase, EC 1.1.1.35
   NAD + 3-Hydroxy-5-methylhex-4-enoyl-CoA <-> H+ + NADH + 5-Methyl-3-oxo-4-hexenoyl-CoA  (cytosol)
   Genes: NZ_CP004372_1_2295859_2297715 or NZ_CP004372_1_3503063_3505222
   KEGG R08094; MetaNetX MNXR111673

40. 3-hydroxyacyl-CoA dehydratase (3-hydroxyoctadecanoyl-CoA), EC 4.2.1.17
   (S)-3-Hydroxyoctadecanoyl-CoA <-> H2O + (2E)-Octadecenoyl-CoA  (cytosol)
   Genes: NZ_CP004372_1_2295820_2297709 or NZ_CP004372_1_3503042_3505219

41. 3-hydroxyacyl-CoA dehydrogenase (3-oxooctadecanoyl-CoA), EC 1.1.1.35
   NAD + (S)-3-Hydroxyoctadecanoyl-CoA -> H+ + NADH + 3-Oxostearoyl-CoA  (cytosol)
   Genes: NZ_CP004372_1_2295859_2297715 or NZ_CP004372_1_3503063_3505222

42. Enoyl-CoA hydratase, EC 4.2.1.17
   H2O + H+ + Methacrylyl-CoA <-> 3-Hydroxyisobutyryl-CoA  (cytosol)
   Genes: NZ_CP004372_1_2295820_2297709 or NZ_CP004372_1_3503042_3505219

43. 3-Hydroxy-2-methylpropanoate:NAD+ oxidoreductase, EC 1.1.1.35
   NAD + (2R)-3-hydroxy-2-methylpropanoate <-> H+ + NADH + (2S)-2-methyl-3-oxopropanoate  (cytosol)
   Genes: NZ_CP004372_1_2295859_2297715 or NZ_CP004372_1_3503063_3505222

Subsystem: phenylacetate degradation I (aerobic)